Pantothenate and CoA biosynthesis in Lachnospiraceae bacterium 10-1
Subsystem of 1235800.0 (lanl/friendlyNets), a genome-scale metabolic model of Lachnospiraceae bacterium 10-1. It holds 11 reactions and 6 genes.
The model file names no subsystems; reactions are grouped by the subsystem or pathway that their identifiers have in BiGG, VMH, KEGG or MetaCyc, so a group may be only a fragment of its pathway.

1. ATP:pantothenate 4'-phosphotransferase (rxn12510_c0), EC 2.7.1.33
   PAN + ATP → ADP + H+ + 4-phosphopantothenate  (cytosol)
   Genes: EOS72720.1

2. (R)-4'-Phosphopantothenate:L-cysteine ligase (rxn09177_c0), EC 6.3.2.5
   CTP + L-Cysteine + 4-phosphopantothenate → (R)-4'-Phosphopantothenoyl-L-cysteine + PPi + CMP + 2 H+  (cytosol)
   Genes: EOS72721.1

3. N-[(R)-4'-Phosphopantothenoyl]-L-cysteine carboxy-lyase (rxn02341_c0), EC 4.1.1.36
   H+ + (R)-4'-Phosphopantothenoyl-L-cysteine → CO2 + Phosphopantetheine  (cytosol)
   Genes: EOS72721.1

4. ATP:pantetheine-4'-phosphate adenylyltransferase (rxn02175_c0), EC 2.7.7.3
   Phosphopantetheine + ATP → PPi + Dephospho-CoA  (cytosol)
   Genes: EOS78437.1

5. ATP:dephospho-CoA 3'-phosphotransferase (rxn00100_c0), EC 2.7.1.24
   Dephospho-CoA + ATP → ADP + CoA + H+  (cytosol)
   Genes: EOS75119.1

6. (R)-4'-Phosphopantothenate:L-cysteine ligase (rxn12512_c0), EC 6.3.2.5, 6.3.2.51
   ATP + L-Cysteine + 4-phosphopantothenate → PPi + AMP + 2 H+ + (R)-4'-Phosphopantothenoyl-L-cysteine  (cytosol)
   Genes: EOS72721.1

7. ATP:pantothenate 4'-phosphotransferase (rxn03047_c0), EC 2.7.1.33
   N-Pantothenoylcysteine + ATP → ADP + H+ + (R)-4'-Phosphopantothenoyl-L-cysteine  (cytosol)
   Genes: EOS72720.1

8. ATP:pantothenate 4'-phosphotransferase (rxn02128_c0), EC 2.7.1.33, 2.7.1.34
   Pantetheine + ATP → ADP + H+ + Phosphopantetheine  (cytosol)
   Genes: EOS72720.1

9. 2,3-Dihydroxy-3-methylbutanoate:NADP+ oxidoreductase (isomerizing) (rxn02186_c0), EC 1.1.1.86
   ALCTT + NADPH + H+ ⇌ NADP + 2,3-Dihydroxy-isovalerate  (cytosol)
   Genes: EOS78464.1

10. 2,3-Dihydroxy-3-methylbutanoate hydro-lyase (rxn00898_c0), EC 4.2.1.9
   2,3-Dihydroxy-isovalerate → 3-Methyl-2-oxobutanoate + H2O  (cytosol)
   Genes: EOS78491.1

11. CoA:apo-[acyl-carrier-protein] pantetheinephosphotransferase (rxn06023_c0), EC 2.7.8.-, 2.7.8.7
   CoA + apo-ACP → Adenosine 3-5-bisphosphate + ACP  (cytosol)